Metabolic pathways - Bacillus mycoides ATCC 6462 (part 2 of 8)
KEGG pathway bmyo01100
Organism: Bacillus mycoides ATCC 6462 (Prokaryotes > Bacteria > Bacilli > Bacillus)
Genes are placed on KEGG's reference pathway by orthology. The organism may not use every step.

Glycolysis (Embden-Meyerhof pathway), glucose => pyruvate (module M00001, complete in this genome):
6) D-Glyceraldehyde 3-phosphate <=> 3-Phospho-D-glyceroyl phosphate. D-Glyceraldehyde 3-phosphate + Orthophosphate + NAD+ <=> 3-Phospho-D-glyceroyl phosphate + NADH + H+ (R01061, EC 1.2.1.12, 1.2.1.59). Catalysed by glyceraldehyde 3-phosphate dehydrogenase (phosphorylating): gap (BG05_919); glyceraldehyde-3-phosphate dehydrogenase (NAD(P)+) (phosphorylating): gap (BG05_1458). Alternatively: D-Glyceraldehyde 3-phosphate + Orthophosphate + NADP+ <=> 3-Phospho-D-glyceroyl phosphate + NADPH + H+ (R01063, EC 1.2.1.59). Catalysed by glyceraldehyde-3-phosphate dehydrogenase (NAD(P)+) (phosphorylating): gap.
7) 3-Phospho-D-glyceroyl phosphate <=> 3-Phospho-D-glycerate. ATP + 3-Phospho-D-glycerate <=> ADP + 3-Phospho-D-glyceroyl phosphate (R01512, EC 2.7.2.3). Catalysed by phosphoglycerate kinase: pgk (BG05_920).
8) 3-Phospho-D-glycerate <=> 2-Phospho-D-glycerate. 2-Phospho-D-glycerate <=> 3-Phospho-D-glycerate (R01518, EC 5.4.2.11, 5.4.2.12). Catalysed by 2,3-bisphosphoglycerate-dependent phosphoglycerate mutase: BG05_1051, BG05_2280, BG05_2296, BG05_3559, BG05_3915, BG05_4224, BG05_5606; 2,3-bisphosphoglycerate-independent phosphoglycerate mutase: gpmI (BG05_922).
9) 2-Phospho-D-glycerate <=> Phosphoenolpyruvate. 2-Phospho-D-glycerate <=> Phosphoenolpyruvate + H2O (R00658, EC 4.2.1.11). Catalysed by enolase 1/2/3: eno (BG05_923).
10) Phosphoenolpyruvate <=> Pyruvate. ATP + Pyruvate <=> ADP + Phosphoenolpyruvate (R00200, EC 2.7.1.40). Catalysed by pyruvate kinase: pyk (BG05_1442), pyk (BG05_2686).

Histidine biosynthesis, PRPP => histidine (module M00026, complete in this genome):
1) 5-Phospho-alpha-D-ribose 1-diphosphate <=> 1-(5-Phospho-D-ribosyl)-ATP. 1-(5-Phospho-D-ribosyl)-ATP + Diphosphate <=> ATP + 5-Phospho-alpha-D-ribose 1-diphosphate (R01071, EC 2.4.2.17). Catalysed by ATP phosphoribosyltransferase: hisG (BG05_4486); ATP phosphoribosyltransferase regulatory subunit: hisZ (BG05_4487).
2) 1-(5-Phospho-D-ribosyl)-ATP <=> Phosphoribosyl-AMP. 1-(5-Phospho-D-ribosyl)-ATP + H2O <=> Phosphoribosyl-AMP + Diphosphate (R04035, EC 3.6.1.31). Catalysed by phosphoribosyl-ATP pyrophosphohydrolase: hisE (BG05_4479).
3) Phosphoribosyl-AMP <=> 5-(5-Phospho-D-ribosylaminoformimino)-1-(5-phosphoribosyl)-imidazole-4-carboxamide. Phosphoribosyl-AMP + H2O <=> 5-(5-Phospho-D-ribosylaminoformimino)-1-(5-phosphoribosyl)-imidazole-4-carboxamide (R04037, EC 3.5.4.19). Catalysed by phosphoribosyl-AMP cyclohydrolase: BG05_4480.
4) 5-(5-Phospho-D-ribosylaminoformimino)-1-(5-phosphoribosyl)-imidazole-4-carboxamide <=> N-(5'-Phospho-D-1'-ribulosylformimino)-5-amino-1-(5''-phospho-D-ribosyl)-4-imidazolecarboxamide (R04640, EC 5.3.1.16). Catalysed by phosphoribosylformimino-5-aminoimidazole carboxamide ribotide isomerase: hisA (BG05_4482).
5) N-(5'-Phospho-D-1'-ribulosylformimino)-5-amino-1-(5''-phospho-D-ribosyl)-4-imidazolecarboxamide <=> D-erythro-1-(Imidazol-4-yl)glycerol 3-phosphate. N-(5'-Phospho-D-1'-ribulosylformimino)-5-amino-1-(5''-phospho-D-ribosyl)-4-imidazolecarboxamide + L-Glutamine <=> D-erythro-1-(Imidazol-4-yl)glycerol 3-phosphate + 1-(5'-Phosphoribosyl)-5-amino-4-imidazolecarboxamide + L-Glutamate (R04558, EC 4.3.2.10). Catalysed by imidazole glycerol-phosphate synthase subunit HisF: hisF (BG05_4481); imidazole glycerol-phosphate synthase subunit HisH: hisH (BG05_4483).
6) D-erythro-1-(Imidazol-4-yl)glycerol 3-phosphate <=> 3-(Imidazol-4-yl)-2-oxopropyl phosphate. D-erythro-1-(Imidazol-4-yl)glycerol 3-phosphate <=> 3-(Imidazol-4-yl)-2-oxopropyl phosphate + H2O (R03457, EC 4.2.1.19). Catalysed by imidazoleglycerol-phosphate dehydratase: BG05_4484.
7) 3-(Imidazol-4-yl)-2-oxopropyl phosphate <=> L-Histidinol phosphate. L-Histidinol phosphate + 2-Oxoglutarate <=> 3-(Imidazol-4-yl)-2-oxopropyl phosphate + L-Glutamate (R03243, EC 2.6.1.9). Catalysed by histidinol-phosphate aminotransferase: hisC (BG05_3070), hisC (BG05_4373).
8) L-Histidinol phosphate <=> L-Histidinol. L-Histidinol phosphate + H2O <=> L-Histidinol + Orthophosphate (R03013, EC 3.1.3.15). Catalysed by histidinol-phosphatase (PHP family): BG05_4478.
9) L-Histidinol <=> L-Histidinal. L-Histidinol + NAD+ <=> L-Histidinal + NADH + H+ (R03012, EC 1.1.1.23). Catalysed by histidinol dehydrogenase: hisD (BG05_4485).
10) L-Histidinal <=> L-Histidine. L-Histidinal + H2O + NAD+ <=> L-Histidine + NADH + H+ (R01163, EC 1.1.1.23). Catalysed by histidinol dehydrogenase: hisD.

Lysine biosynthesis, acetyl-DAP pathway, aspartate => lysine (module M00525, complete in this genome):
1) L-Aspartate <=> 4-Phospho-L-aspartate. ATP + L-Aspartate <=> ADP + 4-Phospho-L-aspartate (R00480, EC 2.7.2.4). Catalysed by aspartate kinase: BG05_2224, BG05_4161.
2) 4-Phospho-L-aspartate <=> L-Aspartate 4-semialdehyde. L-Aspartate 4-semialdehyde + Orthophosphate + NADP+ <=> 4-Phospho-L-aspartate + NADPH + H+ (R02291, EC 1.2.1.11). Catalysed by aspartate-semialdehyde dehydrogenase: asd (BG05_2223), asd (BG05_3624).
3) L-Aspartate 4-semialdehyde <=> (2S,4S)-4-Hydroxy-2,3,4,5-tetrahydrodipicolinate. L-Aspartate 4-semialdehyde + Pyruvate <=> (2S,4S)-4-Hydroxy-2,3,4,5-tetrahydrodipicolinate + H2O (R10147, EC 4.3.3.7). Catalysed by 4-hydroxy-tetrahydrodipicolinate synthase: dapA (BG05_2225), dapA (BG05_3191).
4) (2S,4S)-4-Hydroxy-2,3,4,5-tetrahydrodipicolinate <=> 2,3,4,5-Tetrahydrodipicolinate. 2,3,4,5-Tetrahydrodipicolinate + NAD+ + H2O <=> (2S,4S)-4-Hydroxy-2,3,4,5-tetrahydrodipicolinate + NADH + H+ (R04198, EC 1.17.1.8). Catalysed by 4-hydroxy-tetrahydrodipicolinate reductase: dapB (BG05_4358). Alternatively: 2,3,4,5-Tetrahydrodipicolinate + NADP+ + H2O <=> (2S,4S)-4-Hydroxy-2,3,4,5-tetrahydrodipicolinate + NADPH + H+ (R04199, EC 1.17.1.8). Catalysed by 4-hydroxy-tetrahydrodipicolinate reductase: dapB.
5) 2,3,4,5-Tetrahydrodipicolinate <=> N-Acetyl-L-2-amino-6-oxopimelate. 2,3,4,5-Tetrahydrodipicolinate + Acetyl-CoA + H2O <=> N-Acetyl-L-2-amino-6-oxopimelate + CoA (R04364, EC 2.3.1.89). Catalysed by tetrahydrodipicolinate N-acetyltransferase: dapD (BG05_2043).
6) N-Acetyl-L-2-amino-6-oxopimelate <=> N6-Acetyl-LL-2,6-diaminoheptanedioate. N6-Acetyl-LL-2,6-diaminoheptanedioate + 2-Oxoglutarate <=> N-Acetyl-L-2-amino-6-oxopimelate + L-Glutamate (R04467, EC 2.6.1.-). Catalysed by aminotransferase: BG05_2015.
7) N6-Acetyl-LL-2,6-diaminoheptanedioate <=> LL-2,6-Diaminoheptanedioate. N6-Acetyl-LL-2,6-diaminoheptanedioate + H2O <=> Acetate + LL-2,6-Diaminoheptanedioate (R02733, EC 3.5.1.47). Catalysed by N-acetyldiaminopimelate deacetylase: BG05_2044.
8) LL-2,6-Diaminoheptanedioate <=> meso-2,6-Diaminoheptanedioate (R02735, EC 5.1.1.7). Catalysed by diaminopimelate epimerase: dapF (BG05_1083).
9) meso-2,6-Diaminoheptanedioate <=> L-Lysine. meso-2,6-Diaminoheptanedioate <=> L-Lysine + CO2 (R00451, EC 4.1.1.20). Catalysed by diaminopimelate decarboxylase: lysA (BG05_4472).

Methionine biosynthesis, aspartate => homoserine => methionine (module M00017, complete in this genome):
1) L-Aspartate <=> 4-Phospho-L-aspartate. Reaction R00480 (BG05_2224, BG05_4161), as in step 1 of module M00525.
2) 4-Phospho-L-aspartate <=> L-Aspartate 4-semialdehyde. Reaction R02291 (asd), as in step 2 of module M00525.
3) L-Aspartate 4-semialdehyde <=> L-Homoserine. L-Homoserine + NAD+ <=> L-Aspartate 4-semialdehyde + NADH + H+ (R01773, EC 1.1.1.3). Catalysed by homoserine dehydrogenase: BG05_3301, BG05_4016, BG05_604. Alternatively: L-Homoserine + NADP+ <=> L-Aspartate 4-semialdehyde + NADPH + H+ (R01775, EC 1.1.1.3). Catalysed by homoserine dehydrogenase: BG05_3301, BG05_4016, BG05_604.
4) L-Homoserine <=> O-Succinyl-L-homoserine. Succinyl-CoA + L-Homoserine <=> CoA + O-Succinyl-L-homoserine (R01777, EC 2.3.1.46). Catalysed by homoserine O-acetyltransferase/O-succinyltransferase: BG05_1305; homoserine O-succinyltransferase/O-acetyltransferase: metA (BG05_603).
5) O-Succinyl-L-homoserine <=> L-Cystathionine. O-Succinyl-L-homoserine + L-Cysteine <=> L-Cystathionine + Succinate (R03260, EC 2.5.1.48). Catalysed by cystathionine gamma-synthase: BG05_1762.
6) From the product of step 3: L-Homoserine <=> O-Phospho-L-homoserine. ATP + L-Homoserine <=> ADP + O-Phospho-L-homoserine (R01771, EC 2.7.1.39). Catalysed by homoserine kinase: thrB (BG05_4014).
7) O-Phospho-L-homoserine <=> L-Cystathionine. Reaction R13363. No gene is listed for this step.
8) L-Cystathionine <=> L-Homocysteine. L-Cystathionine + H2O <=> L-Homocysteine + Ammonia + Pyruvate (R01286, EC 4.4.1.13). Catalysed by cysteine-S-conjugate beta-lyase: BG05_1761; cysteine-S-conjugate beta-lyase: BG05_1114.
9) L-Homocysteine <=> L-Methionine. 5-Methyltetrahydrofolate + L-Homocysteine <=> Tetrahydrofolate + L-Methionine (R00946, EC 2.1.1.13). Catalysed by 5-methyltetrahydrofolate--homocysteine methyltransferase: metH (BG05_1764); methionine synthase / methylenetetrahydrofolate reductase (NADH): BG05_1763. Alternatively: 5-Methyltetrahydropteroyltri-L-glutamate + L-Homocysteine <=> Tetrahydropteroyltri-L-glutamate + L-Methionine (R04405, EC 2.1.1.14). Catalysed by 5-methyltetrahydropteroyltriglutamate--homocysteine methyltransferase: metE (BG05_2021).

Pimeloyl-ACP biosynthesis, BioC-BioH pathway, malonyl-ACP => pimeloyl-ACP (module M00572, complete in this genome):
1) Malonyl-[acyl-carrier protein] <=> Malonyl-[acp] methyl ester. S-Adenosyl-L-methionine + Malonyl-[acyl-carrier protein] <=> S-Adenosyl-L-homocysteine + Malonyl-[acp] methyl ester (R09543, EC 2.1.1.197). Catalysed by malonyl-CoA O-methyltransferase: bioC (BG05_1905).
2) Malonyl-[acp] methyl ester <=> 3-Ketoglutaryl-[acp] methyl ester. Malonyl-[acp] methyl ester + Malonyl-[acyl-carrier protein] <=> 3-Ketoglutaryl-[acp] methyl ester + CO2 + Acyl-carrier protein (R10115, EC 2.3.1.179). Catalysed by 3-oxoacyl-[acyl-carrier-protein] synthase II: fabF.
3) 3-Ketoglutaryl-[acp] methyl ester <=> 3-Hydroxyglutaryl-[acp] methyl ester. 3-Ketoglutaryl-[acp] methyl ester + NADPH + H+ <=> 3-Hydroxyglutaryl-[acp] methyl ester + NADP+ (R10116, EC 1.1.1.100). Catalysed by 3-oxoacyl-[acyl-carrier protein] reductase: BG05_1416, fabG, BG05_2238, BG05_2680, BG05_2895, BG05_315, BG05_4132, BG05_5669.
4) 3-Hydroxyglutaryl-[acp] methyl ester <=> Enoylglutaryl-[acp] methyl ester. 3-Hydroxyglutaryl-[acp] methyl ester <=> Enoylglutaryl-[acp] methyl ester + H2O (R10117, EC 4.2.1.59). Catalysed by 3-hydroxyacyl-[acyl-carrier-protein] dehydratase: BG05_3121, fabZ.
5) Enoylglutaryl-[acp] methyl ester <=> Glutaryl-[acp] methyl ester. Enoylglutaryl-[acp] methyl ester + NADPH + H+ <=> Glutaryl-[acp] methyl ester + NADP+ (R10118, EC 1.3.1.10). Catalysed by enoyl-[acyl-carrier protein] reductase I: fabI.
6) Glutaryl-[acp] methyl ester <=> 3-Ketopimeloyl-[acp] methyl ester. Glutaryl-[acp] methyl ester + Malonyl-[acyl-carrier protein] <=> 3-Ketopimeloyl-[acp] methyl ester + CO2 + Acyl-carrier protein (R10119, EC 2.3.1.179). Catalysed by 3-oxoacyl-[acyl-carrier-protein] synthase II: fabF.
7) 3-Ketopimeloyl-[acp] methyl ester <=> 3-Hydroxypimeloyl-[acp] methyl ester. 3-Ketopimeloyl-[acp] methyl ester + NADPH + H+ <=> 3-Hydroxypimeloyl-[acp] methyl ester + NADP+ (R10120, EC 1.1.1.100). Catalysed by 3-oxoacyl-[acyl-carrier protein] reductase: BG05_1416, fabG, BG05_2238, BG05_2680, BG05_2895, BG05_315, BG05_4132, BG05_5669.
8) 3-Hydroxypimeloyl-[acp] methyl ester <=> Enoylpimeloyl-[acp] methyl ester. 3-Hydroxypimeloyl-[acp] methyl ester <=> Enoylpimeloyl-[acp] methyl ester + H2O (R10121, EC 4.2.1.59). Catalysed by 3-hydroxyacyl-[acyl-carrier-protein] dehydratase: BG05_3121, fabZ.
9) Enoylpimeloyl-[acp] methyl ester <=> Pimeloyl-[acyl-carrier protein] methyl ester. Enoylpimeloyl-[acp] methyl ester + NADPH + H+ <=> Pimeloyl-[acyl-carrier protein] methyl ester + NADP+ (R10122, EC 1.3.1.10). Catalysed by enoyl-[acyl-carrier protein] reductase I: fabI.
10) Pimeloyl-[acyl-carrier protein] methyl ester <=> Pimeloyl-[acyl-carrier protein]. Pimeloyl-[acyl-carrier protein] methyl ester + H2O <=> Pimeloyl-[acyl-carrier protein] + Methanol (R09725, EC 3.1.1.85). Catalysed by pimeloyl-[acyl-carrier protein] methyl ester esterase: BG05_1904.

Riboflavin biosynthesis, plants and bacteria, GTP => riboflavin/FMN/FAD (module M00125, complete in this genome):
1) GTP <=> 2,5-Diamino-6-(5-phospho-D-ribosylamino)pyrimidin-4(3H)-one. GTP + 4 H2O <=> Formate + 2,5-Diamino-6-(5-phospho-D-ribosylamino)pyrimidin-4(3H)-one + 2 Orthophosphate (R00425, EC 3.5.4.25). Catalysed by 3,4-dihydroxy 2-butanone 4-phosphate synthase / GTP cyclohydrolase II: ribA (BG05_1909).
2) 2,5-Diamino-6-(5-phospho-D-ribosylamino)pyrimidin-4(3H)-one <=> 5-Amino-6-(5'-phosphoribosylamino)uracil. 2,5-Diamino-6-(5-phospho-D-ribosylamino)pyrimidin-4(3H)-one + H2O <=> 5-Amino-6-(5'-phosphoribosylamino)uracil + Ammonia (R03459, EC 3.5.4.26). Catalysed by diaminohydroxyphosphoribosylaminopyrimidine deaminase / 5-amino-6-(5-phosphoribosylamino)uracil reductase: ribD (BG05_1911).
3) 5-Amino-6-(5'-phosphoribosylamino)uracil <=> 5-Amino-6-(5'-phospho-D-ribitylamino)uracil. 5-Amino-6-(5'-phospho-D-ribitylamino)uracil + NADP+ <=> 5-Amino-6-(5'-phosphoribosylamino)uracil + NADPH + H+ (R03458, EC 1.1.1.193). Catalysed by diaminohydroxyphosphoribosylaminopyrimidine deaminase / 5-amino-6-(5-phosphoribosylamino)uracil reductase: ribD.
4) 5-Amino-6-(5'-phospho-D-ribitylamino)uracil <=> 5-Amino-6-(1-D-ribitylamino)uracil. 5-Amino-6-(5'-phospho-D-ribitylamino)uracil + H2O <=> 5-Amino-6-(1-D-ribitylamino)uracil + Orthophosphate (R07280, EC 3.1.3.104). Catalysed by 5-amino-6-(5-phospho-D-ribitylamino)uracil phosphatase: BG05_4728.
5) New starting compound: D-Ribulose 5-phosphate <=> L-3,4-Dihydroxybutan-2-one 4-phosphate. D-Ribulose 5-phosphate <=> L-3,4-Dihydroxybutan-2-one 4-phosphate + Formate (R07281, EC 4.1.99.12). Catalysed by 3,4-dihydroxy 2-butanone 4-phosphate synthase / GTP cyclohydrolase II: ribA.
6) 5-Amino-6-(1-D-ribitylamino)uracil + L-3,4-Dihydroxybutan-2-one 4-phosphate <=> 6,7-Dimethyl-8-(D-ribityl)lumazine. 5-Amino-6-(1-D-ribitylamino)uracil + L-3,4-Dihydroxybutan-2-one 4-phosphate <=> 6,7-Dimethyl-8-(D-ribityl)lumazine + 2 H2O + Orthophosphate (R04457, EC 2.5.1.78). Catalysed by 6,7-dimethyl-8-ribityllumazine synthase: ribH (BG05_1908).
7) 6,7-Dimethyl-8-(D-ribityl)lumazine <=> Riboflavin. 2 6,7-Dimethyl-8-(D-ribityl)lumazine <=> Riboflavin + 5-Amino-6-(1-D-ribitylamino)uracil (R00066, EC 2.5.1.9). Catalysed by riboflavin synthase: ribE (BG05_1910).
8) Riboflavin <=> FMN. ATP + Riboflavin <=> ADP + FMN (R00549, EC 2.7.1.26). Catalysed by riboflavin kinase / FMN adenylyltransferase: ribF (BG05_2215).
9) FMN <=> FAD. ATP + FMN <=> Diphosphate + FAD (R00161, EC 2.7.7.2). Catalysed by riboflavin kinase / FMN adenylyltransferase: ribF.

Gluconeogenesis, oxaloacetate => fructose-6P (module M00003, complete in this genome):
1) Oxaloacetate <=> Phosphoenolpyruvate. ATP + Oxaloacetate <=> ADP + Phosphoenolpyruvate + CO2 (R00341, EC 4.1.1.49). Catalysed by phosphoenolpyruvate carboxykinase (ATP): pckA (BG05_1270).
2) Phosphoenolpyruvate <=> 2-Phospho-D-glycerate. Reaction R00658 (eno), as in step 9 of module M00001.
3) 2-Phospho-D-glycerate <=> 3-Phospho-D-glycerate. Reaction R01518 (BG05_1051, BG05_2280, BG05_2296, BG05_3559, BG05_3915, BG05_4224, BG05_5606, gpmI), as in step 8 of module M00001.
4) 3-Phospho-D-glycerate <=> 3-Phospho-D-glyceroyl phosphate. Reaction R01512 (pgk), as in step 7 of module M00001.
5) 3-Phospho-D-glyceroyl phosphate <=> D-Glyceraldehyde 3-phosphate. Reaction R01061 (gap), as in step 6 of module M00001. Alternatively: Reaction R01063 (gap), as in step 6 of module M00001.
6) D-Glyceraldehyde 3-phosphate <=> Glycerone phosphate. Reaction R01015 (tpiA), as in step 5 of module M00001.
7) Glycerone phosphate + D-Glyceraldehyde 3-phosphate <=> D-Fructose 1,6-bisphosphate. Reaction R01068 (fba), as in step 4 of module M00001.
8) D-Fructose 1,6-bisphosphate <=> D-Fructose 6-phosphate. D-Fructose 1,6-bisphosphate + H2O <=> D-Fructose 6-phosphate + Orthophosphate (R00762, EC 3.1.3.11). Catalysed by fructose-1,6-bisphosphatase II: glpX (BG05_1059), glpX (BG05_670).

Menaquinone biosynthesis, chorismate (+ polyprenyl-PP) => menaquinol (module M00116, complete in this genome):
1) Chorismate <=> Isochorismate (R01717, EC 5.4.4.2). Catalysed by isochorismate synthase: dhbC (BG05_3691); menaquinone-specific isochorismate synthase: BG05_1167.
2) Isochorismate <=> 2-Succinyl-5-enolpyruvyl-6-hydroxy-3-cyclohexene-1-carboxylate. Isochorismate + 2-Oxoglutarate <=> 2-Succinyl-5-enolpyruvyl-6-hydroxy-3-cyclohexene-1-carboxylate + CO2 (R08165, EC 2.2.1.9). Catalysed by 2-succinyl-5-enolpyruvyl-6-hydroxy-3-cyclohexene-1-carboxylate synthase: menD (BG05_1168).
3) 2-Succinyl-5-enolpyruvyl-6-hydroxy-3-cyclohexene-1-carboxylate <=> (1R,6R)-6-Hydroxy-2-succinylcyclohexa-2,4-diene-1-carboxylate. 2-Succinyl-5-enolpyruvyl-6-hydroxy-3-cyclohexene-1-carboxylate <=> (1R,6R)-6-Hydroxy-2-succinylcyclohexa-2,4-diene-1-carboxylate + Pyruvate (R08166, EC 4.2.99.20). Catalysed by 2-succinyl-6-hydroxy-2,4-cyclohexadiene-1-carboxylate synthase: menH (BG05_1169).
4) (1R,6R)-6-Hydroxy-2-succinylcyclohexa-2,4-diene-1-carboxylate <=> 2-Succinylbenzoate. 2-Succinylbenzoate + H2O <=> (1R,6R)-6-Hydroxy-2-succinylcyclohexa-2,4-diene-1-carboxylate (R04031, EC 4.2.1.113). Catalysed by o-succinylbenzoate synthase: menC (BG05_1172).
5) 2-Succinylbenzoate <=> 2-Succinylbenzoyl-CoA. ATP + 2-Succinylbenzoate + CoA <=> AMP + Diphosphate + 2-Succinylbenzoyl-CoA (R04030, EC 6.2.1.26). Catalysed by o-succinylbenzoate---CoA ligase: menE (BG05_1171).
6) 2-Succinylbenzoyl-CoA <=> 1,4-Dihydroxy-2-naphthoyl-CoA. 2-Succinylbenzoyl-CoA <=> 1,4-Dihydroxy-2-naphthoyl-CoA + H2O (R07263, EC 4.1.3.36). Catalysed by naphthoate synthase: menB (BG05_1170).
7) 1,4-Dihydroxy-2-naphthoyl-CoA <=> 1,4-Dihydroxy-2-naphthoate. 1,4-Dihydroxy-2-naphthoyl-CoA + H2O <=> 1,4-Dihydroxy-2-naphthoate + CoA (R07262, EC 3.1.2.28). Catalysed by 1,4-dihydroxy-2-naphthoyl-CoA hydrolase: BG05_1103.
8) 1,4-Dihydroxy-2-naphthoate + all-trans-Polyprenyl diphosphate <=> Demethylmenaquinol. all-trans-Polyprenyl diphosphate + 1,4-Dihydroxy-2-naphthoate <=> Demethylmenaquinol + Diphosphate + CO2 (R10757, EC 2.5.1.74). Catalysed by 1,4-dihydroxy-2-naphthoate polyprenyltransferase: menA (BG05_1166), menA (BG05_2906).
9) Demethylmenaquinol <=> Menaquinol. Demethylmenaquinol + S-Adenosyl-L-methionine <=> Menaquinol + S-Adenosyl-L-homocysteine (R09736, EC 2.1.1.163). Catalysed by demethylmenaquinone methyltransferase / 2-methoxy-6-polyprenyl-1,4-benzoquinol methylase: menG (BG05_4378).

C5 isoprenoid biosynthesis, non-mevalonate pathway (module M00096, complete in this genome):
1) D-Glyceraldehyde 3-phosphate + Pyruvate <=> 1-Deoxy-D-xylulose 5-phosphate. Pyruvate + D-Glyceraldehyde 3-phosphate <=> 1-Deoxy-D-xylulose 5-phosphate + CO2 (R05636, EC 2.2.1.7). Catalysed by 1-deoxy-D-xylulose-5-phosphate synthase: dxs (BG05_1840).
2) 1-Deoxy-D-xylulose 5-phosphate <=> 2-C-Methyl-D-erythritol 4-phosphate. 2-C-Methyl-D-erythritol 4-phosphate + NADP+ <=> 1-Deoxy-D-xylulose 5-phosphate + NADPH + H+ (R05688, EC 1.1.1.267). Catalysed by 1-deoxy-D-xylulose-5-phosphate reductoisomerase: dxr (BG05_2203), dxr (BG05_2658).
3) 2-C-Methyl-D-erythritol 4-phosphate <=> 4-(Cytidine 5'-diphospho)-2-C-methyl-D-erythritol. 2-C-Methyl-D-erythritol 4-phosphate + CTP <=> 4-(Cytidine 5'-diphospho)-2-C-methyl-D-erythritol + Diphosphate (R05633, EC 2.7.7.60). Catalysed by 2-C-methyl-D-erythritol 4-phosphate cytidylyltransferase: ispD (BG05_403).
4) 4-(Cytidine 5'-diphospho)-2-C-methyl-D-erythritol <=> 2-Phospho-4-(cytidine 5'-diphospho)-2-C-methyl-D-erythritol. 4-(Cytidine 5'-diphospho)-2-C-methyl-D-erythritol + ATP <=> 2-Phospho-4-(cytidine 5'-diphospho)-2-C-methyl-D-erythritol + ADP (R05634, EC 2.7.1.148). Catalysed by 4-diphosphocytidyl-2-C-methyl-D-erythritol kinase: ispE (BG05_462).
5) 2-Phospho-4-(cytidine 5'-diphospho)-2-C-methyl-D-erythritol <=> 2-C-Methyl-D-erythritol 2,4-cyclodiphosphate. 2-Phospho-4-(cytidine 5'-diphospho)-2-C-methyl-D-erythritol <=> 2-C-Methyl-D-erythritol 2,4-cyclodiphosphate + CMP (R05637, EC 4.6.1.12). Catalysed by 2-C-methyl-D-erythritol 2,4-cyclodiphosphate synthase: ispF (BG05_402).
6) 2-C-Methyl-D-erythritol 2,4-cyclodiphosphate <=> 1-Hydroxy-2-methyl-2-butenyl 4-diphosphate. 2-C-Methyl-D-erythritol 2,4-cyclodiphosphate + 2 Reduced ferredoxin <=> 1-Hydroxy-2-methyl-2-butenyl 4-diphosphate + H2O + 2 Oxidized ferredoxin (R08689, EC 1.17.7.1). Catalysed by (E)-4-hydroxy-3-methylbut-2-enyl-diphosphate synthase: ispG (BG05_1739). Alternatively: 1-Hydroxy-2-methyl-2-butenyl 4-diphosphate + H2O + Oxidized flavodoxin <=> 2-C-Methyl-D-erythritol 2,4-cyclodiphosphate + Reduced flavodoxin (R10859, EC 1.17.7.3). Catalysed by (E)-4-hydroxy-3-methylbut-2-enyl-diphosphate synthase: ispG.
7) 1-Hydroxy-2-methyl-2-butenyl 4-diphosphate <=> Isopentenyl diphosphate. 1-Hydroxy-2-methyl-2-butenyl 4-diphosphate + 2 Reduced ferredoxin + 2 H+ <=> Isopentenyl diphosphate + 2 Oxidized ferredoxin + H2O (R05884, EC 1.17.7.4). Catalysed by 4-hydroxy-3-methylbut-2-en-1-yl diphosphate reductase: ispH (BG05_1730).
8) Isopentenyl diphosphate <=> Dimethylallyl diphosphate (R01123, EC 5.3.3.2). Catalysed by isopentenyl-diphosphate Delta-isomerase: fni (BG05_4393).

Heme biosynthesis, bacteria, glutamyl-tRNA => coproporphyrin III => heme (module M00926, complete in this genome):
1) L-Glutamyl-tRNA(Glu) <=> (S)-4-Amino-5-oxopentanoate. L-Glutamyl-tRNA(Glu) + NADPH + H+ <=> (S)-4-Amino-5-oxopentanoate + tRNA(Glu) + NADP+ (R04109, EC 1.2.1.70). Catalysed by glutamyl-tRNA reductase: hemA (BG05_1563).
2) (S)-4-Amino-5-oxopentanoate <=> 5-Aminolevulinate. 5-Aminolevulinate <=> (S)-4-Amino-5-oxopentanoate (R02272, EC 5.4.3.8). Catalysed by glutamate-1-semialdehyde 2,1-aminomutase: hemL (BG05_1568), hemL (BG05_5440).
3) 5-Aminolevulinate <=> Porphobilinogen. 2 5-Aminolevulinate <=> Porphobilinogen + 2 H2O (R00036, EC 4.2.1.24). Catalysed by porphobilinogen synthase: BG05_1567.
4) Porphobilinogen <=> Hydroxymethylbilane. 4 Porphobilinogen + H2O <=> Hydroxymethylbilane + 4 Ammonia (R00084, EC 2.5.1.61). Catalysed by hydroxymethylbilane synthase: hemC (BG05_1565).
5) Hydroxymethylbilane <=> Uroporphyrinogen III. Hydroxymethylbilane <=> Uroporphyrinogen III + H2O (R03165, EC 4.2.1.75). Catalysed by uroporphyrinogen-III synthase: BG05_1566.
6) Uroporphyrinogen III <=> Coproporphyrinogen III. Uroporphyrinogen III <=> Coproporphyrinogen III + 4 CO2 (R03197, EC 4.1.1.37). Catalysed by uroporphyrinogen decarboxylase: hemE (BG05_4813).
7) Coproporphyrinogen III <=> Coproporphyrin III. Coproporphyrinogen III + 3 Oxygen <=> Coproporphyrin III + 3 Hydrogen peroxide (R04178, EC 1.3.3.15). Catalysed by protoporphyrinogen/coproporphyrinogen III oxidase: hemG (BG05_3633), hemG (BG05_4811).
8) Coproporphyrin III <=> Fe-coproporphyrin III. Fe-coproporphyrin III + 2 H+ <=> Coproporphyrin III + Fe2+ (R11329, EC 4.99.1.9). Catalysed by protoporphyrin/coproporphyrin ferrochelatase: hemH (BG05_4812).
9) Fe-coproporphyrin III <=> Heme. Fe-coproporphyrin III + 2 Hydrogen peroxide <=> Heme + 2 CO2 + 4 H2O (R11522, EC 1.3.98.5). Catalysed by hydrogen peroxide-dependent heme synthase: BG05_621.

Deoxyribonucleotide biosynthesis, ADP/GDP/CDP/UDP => dATP/dGTP/dCTP/dUTP (module M00053, complete in this genome):
1) ADP <=> dADP. dADP + Thioredoxin disulfide + H2O <=> Thioredoxin + ADP (R02017, EC 1.17.4.1). Catalysed by ribonucleoside-diphosphate reductase alpha chain: BG05_4545, BG05_4546; ribonucleoside-diphosphate reductase beta chain: BG05_4544.
2) dADP <=> dATP. ATP + dADP <=> ADP + dATP (R01137, EC 2.7.4.6). Catalysed by nucleoside-diphosphate kinase: ndk (BG05_4376).
3) New starting compound: GDP <=> dGDP. dGDP + Thioredoxin disulfide + H2O <=> GDP + Thioredoxin (R02019, EC 1.17.4.1). Catalysed by ribonucleoside-diphosphate reductase alpha chain: BG05_4545, BG05_4546; ribonucleoside-diphosphate reductase beta chain: BG05_4544.
4) dGDP <=> dGTP. ATP + dGDP <=> ADP + dGTP (R01857, EC 2.7.4.6). Catalysed by nucleoside-diphosphate kinase: ndk.
5) New starting compound: CDP <=> dCDP. dCDP + Thioredoxin disulfide + H2O <=> Thioredoxin + CDP (R02024, EC 1.17.4.1). Catalysed by ribonucleoside-diphosphate reductase alpha chain: BG05_4545, BG05_4546; ribonucleoside-diphosphate reductase beta chain: BG05_4544.
6) dCDP <=> dCTP. ATP + dCDP <=> ADP + dCTP (R02326, EC 2.7.4.6). Catalysed by nucleoside-diphosphate kinase: ndk.
7) New starting compound: UDP <=> dUDP. dUDP + Thioredoxin disulfide + H2O <=> Thioredoxin + UDP (R02018, EC 1.17.4.1). Catalysed by ribonucleoside-diphosphate reductase alpha chain: BG05_4545, BG05_4546; ribonucleoside-diphosphate reductase beta chain: BG05_4544.
8) dUDP <=> dUTP. ATP + dUDP <=> ADP + dUTP (R02331, EC 2.7.4.6). Catalysed by nucleoside-diphosphate kinase: ndk.

Siroheme biosynthesis, glutamyl-tRNA => siroheme (module M00846, complete in this genome):
1) L-Glutamyl-tRNA(Glu) <=> (S)-4-Amino-5-oxopentanoate. Reaction R04109 (hemA), as in step 1 of module M00926.
2) (S)-4-Amino-5-oxopentanoate <=> 5-Aminolevulinate. Reaction R02272 (hemL), as in step 2 of module M00926.
3) 5-Aminolevulinate <=> Porphobilinogen. Reaction R00036 (BG05_1567), as in step 3 of module M00926.
4) Porphobilinogen <=> Hydroxymethylbilane. Reaction R00084 (hemC), as in step 4 of module M00926.
5) Hydroxymethylbilane <=> Uroporphyrinogen III. Reaction R03165 (BG05_1566), as in step 5 of module M00926.
6) Uroporphyrinogen III <=> Precorrin 2. 2 S-Adenosyl-L-methionine + Uroporphyrinogen III <=> 2 S-Adenosyl-L-homocysteine + Precorrin 2 (R03194, EC 2.1.1.107). Catalysed by uroporphyrin-III C-methyltransferase: cobA (BG05_4465).
7) Precorrin 2 <=> Sirohydrochlorin. Precorrin 2 + NAD+ <=> Sirohydrochlorin + NADH + H+ (R03947, EC 1.3.1.76). Catalysed by precorrin-2 dehydrogenase: BG05_4463.
8) Sirohydrochlorin <=> Siroheme. Siroheme + 2 H+ <=> Fe2+ + Sirohydrochlorin (R02864, EC 4.99.1.4). Catalysed by sirohydrochlorin ferrochelatase: BG05_4464.

PreQ1 biosynthesis, GTP => 7-Aminomethyl-7-deazaguanine (module M00988, complete in this genome):
1) GTP <=> Formamidopyrimidine nucleoside triphosphate. Reaction R00428 (folE), as in step 1 of module M00126.
2) Formamidopyrimidine nucleoside triphosphate <=> 2,5-Diaminopyrimidine nucleoside triphosphate. Reaction R05046 (folE), as in step 2 of module M00126.
3) 2,5-Diaminopyrimidine nucleoside triphosphate <=> 2,5-Diamino-6-(5'-triphosphoryl-3',4'-trihydroxy-2'-oxopentyl)-amino-4-oxopyrimidine. Reaction R05048 (folE), as in step 3 of module M00126.
4) 2,5-Diamino-6-(5'-triphosphoryl-3',4'-trihydroxy-2'-oxopentyl)-amino-4-oxopyrimidine <=> 7,8-Dihydroneopterin 3'-triphosphate. Reaction R04639 (folE), as in step 4 of module M00126.
5) 7,8-Dihydroneopterin 3'-triphosphate <=> 6-Carboxy-5,6,7,8-tetrahydropterin. 7,8-Dihydroneopterin 3'-triphosphate + H2O <=> 6-Carboxy-5,6,7,8-tetrahydropterin + Acetaldehyde + Triphosphate (R09959, EC 4.1.2.50). Catalysed by 6-pyruvoyltetrahydropterin/6-carboxytetrahydropterin synthase: queD (BG05_4556).
6) 6-Carboxy-5,6,7,8-tetrahydropterin <=> 7-Carboxy-7-carbaguanine. 6-Carboxy-5,6,7,8-tetrahydropterin <=> 7-Carboxy-7-carbaguanine + Ammonia (R10002, EC 4.3.99.3). Catalysed by 7-carboxy-7-deazaguanine synthase: queE (BG05_4555).
7) 7-Carboxy-7-carbaguanine <=> 7-Cyano-7-carbaguanine. 2 ATP + Ammonia + 7-Carboxy-7-carbaguanine <=> 2 AMP + 2 Diphosphate + 7-Cyano-7-carbaguanine (R09978, EC 6.3.4.20). Catalysed by 7-cyano-7-deazaguanine synthase: queC (BG05_4557).
8) 7-Cyano-7-carbaguanine <=> 7-Aminomethyl-7-carbaguanine. 7-Aminomethyl-7-carbaguanine + 2 NADP+ <=> 7-Cyano-7-carbaguanine + 2 NADPH + 2 H+ (R07605, EC 1.7.1.13). Catalysed by 7-cyano-7-deazaguanine reductase: queF (BG05_4554).

Methylcitrate cycle (module M00982, complete in this genome):
1) Oxaloacetate + Propanoyl-CoA <=> 2-Methylcitrate. 2-Methylcitrate + CoA <=> Propanoyl-CoA + Oxaloacetate + H2O (R00931, EC 2.3.3.5). Catalysed by 2-methylcitrate synthase: citZ.
2) 2-Methylcitrate <=> 2-Methyl-trans-aconitate. Reaction R11263. No gene is listed for this step.
3) 2-Methyl-trans-aconitate <=> (Z)-But-2-ene-1,2,3-tricarboxylate. Reaction R11264. No gene is listed for this step.
* Alternative to steps 2-3: 2-Methylcitrate <=> (Z)-But-2-ene-1,2,3-tricarboxylate. 2-Methylcitrate <=> (Z)-But-2-ene-1,2,3-tricarboxylate + H2O (R04424, EC 4.2.1.79). Catalysed by 2-methylcitrate dehydratase: prpD (BG05_3708).
4) (Z)-But-2-ene-1,2,3-tricarboxylate <=> (2S,3R)-3-Hydroxybutane-1,2,3-tricarboxylate. (2S,3R)-3-Hydroxybutane-1,2,3-tricarboxylate <=> (Z)-But-2-ene-1,2,3-tricarboxylate + H2O (R04425, EC 4.2.1.99). Catalysed by aconitate hydratase A / 2-methylisocitrate dehydratase: acnA.
5) (2S,3R)-3-Hydroxybutane-1,2,3-tricarboxylate <=> Succinate. (2S,3R)-3-Hydroxybutane-1,2,3-tricarboxylate <=> Pyruvate + Succinate (R00409, EC 4.1.3.30). Catalysed by isocitrate/methylisocitrate lyase: aceA (BG05_4764); methylisocitrate lyase: prpB (BG05_3707).
6) Succinate <=> Fumarate. Reaction R02164 (sdhA, BG05_1528, sdhC), as in step 8 of module M00009.
7) Fumarate <=> (S)-Malate. Reaction R01082 (BG05_44, fumC), as in step 9 of module M00009.
8) (S)-Malate <=> Oxaloacetate. Reaction R00342 (mdh), as in step 10 of module M00009. Alternatively: Reaction R00361 (mqo), as in step 10 of module M00009.

Shikimate pathway, phosphoenolpyruvate + erythrose-4P => chorismate (module M00022, complete in this genome):
1) Phosphoenolpyruvate + D-Erythrose 4-phosphate <=> 2-Dehydro-3-deoxy-D-arabino-heptonate 7-phosphate. Phosphoenolpyruvate + D-Erythrose 4-phosphate + H2O <=> 2-Dehydro-3-deoxy-D-arabino-heptonate 7-phosphate + Orthophosphate (R01826, EC 2.5.1.54). Catalysed by 3-deoxy-7-phosphoheptulonate synthase / chorismate mutase: aroA (BG05_3068).
2) 2-Dehydro-3-deoxy-D-arabino-heptonate 7-phosphate <=> 3-Dehydroquinate. 2-Dehydro-3-deoxy-D-arabino-heptonate 7-phosphate <=> 3-Dehydroquinate + Orthophosphate (R03083, EC 4.2.3.4). Catalysed by 3-dehydroquinate synthase: aroB (BG05_4374).
3) 3-Dehydroquinate <=> 3-Dehydroshikimate. 3-Dehydroquinate <=> 3-Dehydroshikimate + H2O (R03084, EC 4.2.1.10). Catalysed by 3-dehydroquinate dehydratase II: aroQ (BG05_1818).
4) 3-Dehydroshikimate <=> Shikimate. Shikimate + NADP+ <=> 3-Dehydroshikimate + NADPH + H+ (R02413, EC 1.1.1.25). Catalysed by shikimate dehydrogenase: aroE (BG05_1686).
